Vancomycin resistance - Corallococcus macrosporus DSM 14697
KEGG pathway mmas01502
Organism: Corallococcus macrosporus DSM 14697 (Prokaryotes > Bacteria > Myxococcota > Corallococcus)
The steps and any description are KEGG's general ones. This genome's genes are matched to them by orthology.
Class: Human Diseases > Drug resistance: antimicrobial

Genes
MYMAC_006124: D-alanyl-D-alanine dipeptidase [K08641; EC 3.4.13.22]
MYMAC_005532: D-alanine--D-alanine ligase [K01921; EC 6.3.2.4]
MYMAC_005739: D-Ala D-Ala ligase [K01921; EC 6.3.2.4]
MYMAC_005396: D-alanine--D-alanine ligase [K01921; EC 6.3.2.4]
MYMAC_006858: alanine racemase [K01775; EC 5.1.1.1]
MYMAC_005403: UDP-N-acetylmuramoyl-tripeptide--D-alanyl-D-alanine ligase [K01929; EC 6.3.2.10]
MYMAC_005402: phospho-N-acetylmuramoyl-pentapeptide-transferase [K01000; EC 2.7.8.13]
MYMAC_005399: UDP-N-acetylglucosamine--N-acetylmuramyl-(pentapeptide) pyrophosphoryl-undecaprenol N-acetylglucosamine transferase [K02563; EC 2.4.1.227]
MYMAC_003355: D-alanyl-D-alanine carboxypeptidase [K07260; EC 3.4.17.14]
